bin31.mdl (vicru93/Community-scale-metabolic-modelling-in-AD): Pentose phosphate pathway
Organism: an organism or community that the file does not name
11 reactions and 40 genes.
The model file names no subsystems; reactions are grouped by the subsystem or pathway that their identifiers have in BiGG, VMH, KEGG or MetaCyc, so a group may be only a fragment of its pathway.

1. ATP:(R)-glycerate 2-phosphotransferase (rxn08647_c0), EC 2.7.1.165, 2.7.1.-, 2.7.1.31
   ATP + Glycerate -> ADP + H+ + 2-Phospho-D-glycerate  (cytosol)
   Genes: bin31_SPAdes_re-assembly_contigs.fa_assembly.RAST.CDS.2067_mRNA and bin31_SPAdes_re-assembly_contigs.fa_assembly.RAST.CDS.2067
   Rhea 27378; KEGG R08572; MetaNetX MNXR100329, MNXR142308

2. 2-deoxy-D-ribose-5-phosphate acetaldehyde-lyase (D-glyceraldehyde-3-phosphate-forming) (rxn00784_c0), EC 4.1.2.4
   deoxyribose-5-phosphate <-> Acetaldehyde + Glyceraldehyde3-phosphate  (cytosol)
   Genes: bin31_SPAdes_re-assembly_contigs.fa_assembly.RAST.CDS.141 and bin31_SPAdes_re-assembly_contigs.fa_assembly.RAST.CDS.141_mRNA
   KEGG R01066; MetaNetX MNXR97787, MNXR141859

3. sedoheptulose-7-phosphate:D-glyceraldehyde-3-phosphate glyceronetransferase (rxn01333_c0), EC 2.2.1.2
   Glyceraldehyde3-phosphate + Sedoheptulose7-phosphate <-> D-fructose-6-phosphate + D-Erythrose4-phosphate  (cytosol)
   Genes: bin31_SPAdes_re-assembly_contigs.fa_assembly.RAST.CDS.1765_mRNA and bin31_SPAdes_re-assembly_contigs.fa_assembly.RAST.CDS.2131_mRNA and bin31_SPAdes_re-assembly_contigs.fa_assembly.RAST.CDS.1765 and bin31_SPAdes_re-assembly_contigs.fa_assembly.RAST.CDS.2131
   Rhea 17056; KEGG R08575, R01827; MetaNetX MNXR138846, MNXR104715

4. Sedoheptulose-7-phosphate:D-glyceraldehyde-3-phosphate glycolaldehyde transferase (rxn01200_c0), EC 2.2.1.1
   Glyceraldehyde3-phosphate + Sedoheptulose7-phosphate <-> ribose-5-phosphate + D-Xylulose5-phosphate  (cytosol)
   Genes: (bin31_SPAdes_re-assembly_contigs.fa_assembly.RAST.CDS.1375_mRNA and bin31_SPAdes_re-assembly_contigs.fa_assembly.RAST.CDS.1375) or (bin31_SPAdes_re-assembly_contigs.fa_assembly.RAST.CDS.1376 and bin31_SPAdes_re-assembly_contigs.fa_assembly.RAST.CDS.1376_mRNA and bin31_SPAdes_re-assembly_contigs.fa_assembly.RAST.CDS.2089 and bin31_SPAdes_re-assembly_contigs.fa_assembly.RAST.CDS.2089_mRNA)
   Rhea 10511; KEGG R01641; MetaNetX MNXR107105

5. D-ribose-5-phosphate aldose-ketose-isomerase (rxn00777_c0), EC 5.3.1.6
   ribose-5-phosphate <-> D-Ribulose5-phosphate  (cytosol)
   Genes: bin31_SPAdes_re-assembly_contigs.fa_assembly.RAST.CDS.2072_mRNA and bin31_SPAdes_re-assembly_contigs.fa_assembly.RAST.CDS.18 and bin31_SPAdes_re-assembly_contigs.fa_assembly.RAST.CDS.18_mRNA and bin31_SPAdes_re-assembly_contigs.fa_assembly.RAST.CDS.2072
   Rhea 14660; KEGG R01056; MetaNetX MNXR106809

6. D-Ribulose-5-phosphate 3-epimerase (rxn01116_c0), EC 5.1.3.1
   D-Ribulose5-phosphate <-> D-Xylulose5-phosphate  (cytosol)
   Genes: bin31_SPAdes_re-assembly_contigs.fa_assembly.RAST.CDS.358 and bin31_SPAdes_re-assembly_contigs.fa_assembly.RAST.CDS.358_mRNA
   Rhea 13680; KEGG R01529; MetaNetX MNXR104083

7. ATP:D-ribose-5-phosphate diphosphotransferase (rxn00770_c0), EC 2.7.6.1
   ATP + ribose-5-phosphate <-> AMP + H+ + PRPP  (cytosol)
   Genes: bin31_SPAdes_re-assembly_contigs.fa_assembly.RAST.CDS.2420_mRNA and bin31_SPAdes_re-assembly_contigs.fa_assembly.RAST.CDS.2420
   Rhea 15612; KEGG R01049; MetaNetX MNXR106802

8. 6-Phospho-D-gluconate:NADP+ 2-oxidoreductase (decarboxylating) (rxn01115_c0), EC 1.1.1.351, 1.1.1.44
   NADP + 6-Phospho-D-gluconate -> NADPH + CO2 + D-Ribulose5-phosphate  (cytosol)
   Genes: bin31_SPAdes_re-assembly_contigs.fa_assembly.RAST.CDS.1493 and bin31_SPAdes_re-assembly_contigs.fa_assembly.RAST.CDS.1493_mRNA
   Rhea 10117, 10119; KEGG R01528; MetaNetX MNXR100389

9. D-Glucono-1,5-lactone lactonohydrolase (rxn01107_c0), EC 3.1.1.17
   H2O + Gluconolactone -> H+ + GLCN  (cytosol)
   Genes: bin31_SPAdes_re-assembly_contigs.fa_assembly.RAST.CDS.1516 and bin31_SPAdes_re-assembly_contigs.fa_assembly.RAST.CDS.1516_mRNA and bin31_SPAdes_re-assembly_contigs.fa_assembly.RAST.CDS.462_mRNA and bin31_SPAdes_re-assembly_contigs.fa_assembly.RAST.CDS.462
   Rhea 10441, 10443; KEGG R01519; MetaNetX MNXR107037

10. D-gluconate hydro-lyase (2-dehydro-3-deoxy-D-gluconate-forming) (rxn01121_c0), EC 4.2.1.140, 4.2.1.39
   GLCN -> H2O + 2-keto-3-deoxygluconate  (cytosol)
   Genes: bin31_SPAdes_re-assembly_contigs.fa_assembly.RAST.CDS.2002_mRNA and bin31_SPAdes_re-assembly_contigs.fa_assembly.RAST.CDS.1860_mRNA and bin31_SPAdes_re-assembly_contigs.fa_assembly.RAST.CDS.2199 and bin31_SPAdes_re-assembly_contigs.fa_assembly.RAST.CDS.2199_mRNA and bin31_SPAdes_re-assembly_contigs.fa_assembly.RAST.CDS.1860 and bin31_SPAdes_re-assembly_contigs.fa_assembly.RAST.CDS.2002
   Rhea 21615; KEGG R01538; MetaNetX MNXR139050

11. ATP:2-dehydro-3-deoxy-D-gluconate 6-phosphotransferase (rxn01123_c0), EC 2.7.1.178, 2.7.1.45
   ATP + 2-keto-3-deoxygluconate -> ADP + H+ + 2-Keto-3-deoxy-6-phosphogluconate  (cytosol)
   Genes: (bin31_SPAdes_re-assembly_contigs.fa_assembly.RAST.CDS.2510 and bin31_SPAdes_re-assembly_contigs.fa_assembly.RAST.CDS.2510_mRNA) or (bin31_SPAdes_re-assembly_contigs.fa_assembly.RAST.CDS.2382 and bin31_SPAdes_re-assembly_contigs.fa_assembly.RAST.CDS.2382_mRNA and bin31_SPAdes_re-assembly_contigs.fa_assembly.RAST.CDS.1612_mRNA and bin31_SPAdes_re-assembly_contigs.fa_assembly.RAST.CDS.1612)
   Rhea 14798, 14800; KEGG R01541; MetaNetX MNXR138209